A KEGG organism pathway
Organism: Achromobacter xylosoxidans NCTC10807 (Prokaryotes > Bacteria > Betaproteobacteria > Achromobacter)
Genes are placed on KEGG's reference pathway by orthology. The organism may not use every step.

[Reactions]
- Geranylgeranyl diphosphate => Prephytoene diphosphate. 2 Geranylgeranyl diphosphate <=> Diphosphate + Prephytoene diphosphate (R02065, EC 2.5.1.32). Catalysed by 15-cis-phytoene synthase: crtM_2 (ERS451415_03963).
- Prephytoene diphosphate => 15-cis-Phytoene. Prephytoene diphosphate <=> Diphosphate + 15-cis-Phytoene (R04218, EC 2.5.1.32). Catalysed by 15-cis-phytoene synthase: crtM_2.
- Prephytoene diphosphate => 15-cis-Phytoene. Prephytoene diphosphate <=> all-trans-Phytoene + Diphosphate (R07270, EC 2.5.1.32). Catalysed by 15-cis-phytoene synthase: crtM_2.

Name of this pathway: Carotenoid biosynthesis - Achromobacter xylosoxidans NCTC10807
KEGG pathway axx00906
Class: Metabolism > Metabolism of terpenoids and polyketides
